NAD metabolism in Enterococcus faecalis UAA905
Subsystem of AGORA2 Enterococcus faecalis UAA905, a genome-scale metabolic model of Enterococcus faecalis UAA905, version 2.01. It holds 11 reactions and 9 genes.

reaction | equation | compartment | EC | gene rule | PMID
NADK: NAD Kinase | ATP + Nicotinamide adenine dinucleotide => ADP + proton + Nicotinamide adenine dinucleotide phosphate | cytosol | 2.7.1.23 | SCO_RS14430 | -
NADK2: NAD kinase (dTTP) | dTTP + Nicotinamide adenine dinucleotide => dTDP + proton + Nicotinamide adenine dinucleotide phosphate | cytosol | 2.7.1.23 | SCO_RS14430 | -
NPR: NADH peroxidase | Hydrogen peroxide + proton + Nicotinamide adenine dinucleotide - reduced => 2 Water + Nicotinamide adenine dinucleotide | cytosol | - | SCO_RS12180 | -
PNP: Purine-Nucleoside Phosphorylase | hydrogenphosphate + N-Ribosylnicotinamide <=> proton + Nicotinamide + alpha-D-Ribose 1-phosphate | cytosol | 2.4.2.-, 2.4.2.1 | (SCO_RS04235 or SCO_RS04240) or SCO_RS04235 | -
NNAM: nicotinamidase | Water + Nicotinamide => Nicotinate + Ammonium | cytosol | 3.5.1.19 | SCO_RS16540 | -
NAPRT: NAPRTase | proton + Nicotinate + 5-Phospho-alpha-D-ribose 1-diphosphate => Nicotinate D-ribonucleotide + Diphosphate | cytosol | 2.4.2.11 | SCO_RS14235 | -
NNATr: Nicotinate-Nucleotide Adenylyltransferase | ATP + proton + Nicotinate D-ribonucleotide => Deamino-NAD+ + Diphosphate | cytosol | 2.7.7.1, 2.7.7.18 | 1157374.3.2335_4.peg | -
NADS1: NAD synthase (nh3) | ATP + Deamino-NAD+ + Ammonium => AMP + proton + Nicotinamide adenine dinucleotide + Diphosphate | cytosol | 6.3.1.5, 6.3.5.1 | 1157374.3.2156.peg | -
NNDMBRT: Nicotinate-nucleotide dimethylbenzimidazole phosphoribosyltransferase | 5,6-Dimethylbenzimidazole + Nicotinate D-ribonucleotide => N1-(5-Phospho-alpha-D-ribosyl)-5,6-dimethylbenzimidazole + proton + Nicotinate | cytosol | 2.4.2.21 | - | -
NP1_r: nucleotide phosphatase | proton + Nicotinate + alpha-D-Ribose 1-phosphate <=> Nicotinate D-ribonucleoside + hydrogenphosphate | cytosol | 2.4.2.1 | SCO_RS04235 or SCO_RS04240 | -
NT5C: Nicotinate D-Ribonucleotide Phosphohydrolase | Water + Nicotinate D-ribonucleotide => Nicotinate D-ribonucleoside + hydrogenphosphate | cytosol | 3.1.3.-, 3.1.3.5 | SCO_RS03835 | -